Lactobacillus plantarum WCFS1 (zimmmermann-kogadeeva-group/GEMsembler): Phenylalanine metabolism
Organism: Lactiplantibacillus plantarum WCFS1
11 reactions and 13 genes.

1. 3-deoxy-D-arabino-heptulosonate 7-phosphate synthetase, EC 4.1.2.15
   D-Erythrose 4-phosphate + Water + Phosphoenolpyruvate => 2-Dehydro-3-deoxy-D-arabino-heptonate 7-phosphate + hydrogenphosphate  (cytoplasm)
   Genes: 220668.9.peg.919

2. 3-dehydroquinate synthase, EC 4.2.3.4
   2-Dehydro-3-deoxy-D-arabino-heptonate 7-phosphate => 3-Dehydroquinate + hydrogenphosphate  (cytoplasm)
   Genes: 220668.9.peg.920

3. 3-dehydroquinate dehydratase, irreversible, EC 4.2.1.10
   3-Dehydroquinate => 3-Dehydroshikimate + Water  (cytoplasm)
   Genes: 220668.9.peg.2343 or 220668.9.peg.2909

4. shikimate dehydrogenase, EC 1.1.1.25
   3-Dehydroshikimate + proton + Nicotinamide adenine dinucleotide phosphate - reduced <=> Nicotinamide adenine dinucleotide phosphate + Shikimate  (cytoplasm)
   Genes: (220668.9.peg.2910 and 220668.9.peg.2914 and 220668.9.peg.2915) or 220668.9.peg.918

5. shikimate kinase, EC 2.7.1.71
   ATP + Shikimate => ADP + proton + Shikimate 5-phosphate  (cytoplasm)
   Genes: 220668.9.peg.1718

6. 3-phosphoshikimate 1-carboxyvinyltransferase, EC 2.5.1.19
   Phosphoenolpyruvate + Shikimate 5-phosphate <=> 5-O-(1-Carboxyvinyl)-3-phosphoshikimate + hydrogenphosphate  (cytoplasm)
   Genes: 220668.9.peg.1720

7. chorismate synthase, EC 4.2.3.5
   5-O-(1-Carboxyvinyl)-3-phosphoshikimate => chorismate + hydrogenphosphate  (cytoplasm)
   Genes: 220668.9.peg.1722

8. chorismate mutase, EC 5.4.99.5
   chorismate => Prephenate  (cytoplasm)
   Genes: 220668.9.peg.1723

9. L-arogenate:2-oxoglutarate aminotransferase, EC 2.6.1.57
   L-Arogenate + Oxaloacetate <=> L-aspartate(1-) + Prephenate  (cytoplasm)
   Genes: 220668.9.peg.2143

10. prephenate dehydratase, EC 4.2.1.51
   proton + Prephenate => carbon dioxide + Water + keto-phenylpyruvate  (cytoplasm)
   Genes: 220668.9.peg.1723

11. Phenylalanine Transaminase, EC 2.6.1.1, 2.6.1.42, 2.6.1.5, 2.6.1.57, 2.6.1.58, 2.6.1.9
   2-Oxoglutarate + L-phenylalanine <=> L-glutamate(1-) + keto-phenylpyruvate  (cytoplasm)
   Genes: 220668.9.peg.2143

Genes: 220668.9.peg.1723, 220668.9.peg.1722, 220668.9.peg.919, 220668.9.peg.920, 220668.9.peg.2343, 220668.9.peg.2909, 220668.9.peg.2143, 220668.9.peg.1720, 220668.9.peg.2910, 220668.9.peg.2914, 220668.9.peg.2915, 220668.9.peg.918, 220668.9.peg.1718